Model Exported from COBRA Toolbox (hongzhonglu/yeast_GEM_multi_omics_analysis): Transport [c, ce]
Organism: Saccharomyces cerevisiae S288C
30 reactions and 5 genes.

1. (1->3)-beta-D-glucan transport (r_1543)
   (1->3)-beta-D-glucan (s_0001) ⇌ (1->3)-beta-D-glucan (s_0002)  (cytoplasm)

2. choline transport (r_1684)
   choline (s_0511) ⇌ choline (s_0512)  (cytoplasm)
   Genes: HNM1 [YGL077C] or PNS1 [YOR161C]

3. ATP transport, cytoplasm-cell envelope (r_3601)
   ATP (s_0434) ⇌ ATP (s_2856)  (cytoplasm)

4. ADP transport, cytoplasm-cell envelope (r_3602)
   ADP (s_0394) ⇌ ADP (s_3324)  (cytoplasm)

5. H+ transport, cytoplasm-cell envelope (r_3603)
   H+ (s_0794) ⇌ H+ (s_0793)  (cytoplasm)

6. H2O transport, cytoplasm-cell envelope (r_3604)
   H2O (s_0803) ⇌ H2O (s_3449)  (cytoplasm)
   Genes: AQY2 [YLL052C] or YLL053C or AQY1 [YPR192W]

7. palmitate transport, cell envelope-cytoplasm (r_3608)
   palmitate (s_3463) ⇌ palmitate (s_1286)  (cytoplasm)

8. palmitoleate transport, cell envelope-cytoplasm (r_3609)
   palmitoleate (s_3451) ⇌ palmitoleate (s_1293)  (cytoplasm)

9. stearate transport, cell envelope-cytoplasm (r_3610)
   stearate (s_3464) ⇌ stearate (s_1449)  (cytoplasm)

10. oleate transport, cell envelope-cytoplasm (r_3611)
   oleate (s_3459) ⇌ oleate (s_1260)  (cytoplasm)

11. icosanoyl-CoA transport, cell envelope-cytoplasm (r_3612)
   icosanoyl-CoA (s_2861) ⇌ icosanoyl-CoA (s_2878)  (cytoplasm)

12. docosanoyl-CoA transport, cell envelope-cytoplasm (r_3613)
   docosanoyl-CoA (s_2863) ⇌ docosanoyl-CoA (s_2880)  (cytoplasm)

13. tetracosanoyl-CoA transport, cell envelope-cytoplasm (r_3614)
   tetracosanoyl-CoA (s_2865) ⇌ tetracosanoyl-CoA (s_1479)  (cytoplasm)

14. hexacosanoyl-CoA transport, cell envelope-cytoplasm (r_3615)
   hexacosanoyl-CoA (s_2867) ⇌ hexacosanoyl-CoA (s_0816)  (cytoplasm)

15. 1-phosphatidyl-1D-myo-inositol 4,5-bisphosphate (1-16:0, 2-16:1) transport, cell envelope-cytoplasm (r_3616)
   1-phosphatidyl-1D-myo-inositol 4,5-bisphosphate (1-16:0, 2-16:1) (s_3408) ⇌ 1-phosphatidyl-1D-myo-inositol 4,5-bisphosphate (1-16:0, 2-16:1) (s_3496)  (cytoplasm)

16. 1-phosphatidyl-1D-myo-inositol 4,5-bisphosphate (1-16:1, 2-16:1) transport, cell envelope-cytoplasm (r_3617)
   1-phosphatidyl-1D-myo-inositol 4,5-bisphosphate (1-16:1, 2-16:1) (s_3409) ⇌ 1-phosphatidyl-1D-myo-inositol 4,5-bisphosphate (1-16:1, 2-16:1) (s_3499)  (cytoplasm)

17. 1-phosphatidyl-1D-myo-inositol 4,5-bisphosphate (1-18:0, 2-16:1) transport, cell envelope-cytoplasm (r_3618)
   1-phosphatidyl-1D-myo-inositol 4,5-bisphosphate (1-18:0, 2-16:1) (s_3410) ⇌ 1-phosphatidyl-1D-myo-inositol 4,5-bisphosphate (1-18:0, 2-16:1) (s_3501)  (cytoplasm)

18. 1-phosphatidyl-1D-myo-inositol 4,5-bisphosphate (1-18:1, 2-16:1) transport, cell envelope-cytoplasm (r_3619)
   1-phosphatidyl-1D-myo-inositol 4,5-bisphosphate (1-18:1, 2-16:1) (s_3411) ⇌ 1-phosphatidyl-1D-myo-inositol 4,5-bisphosphate (1-18:1, 2-16:1) (s_3503)  (cytoplasm)

19. 1-phosphatidyl-1D-myo-inositol 4,5-bisphosphate (1-16:0, 2-18:1) transport, cell envelope-cytoplasm (r_3620)
   1-phosphatidyl-1D-myo-inositol 4,5-bisphosphate (1-16:0, 2-18:1) (s_3412) ⇌ 1-phosphatidyl-1D-myo-inositol 4,5-bisphosphate (1-16:0, 2-18:1) (s_3505)  (cytoplasm)

20. 1-phosphatidyl-1D-myo-inositol 4,5-bisphosphate (1-16:1, 2-18:1) transport, cell envelope-cytoplasm (r_3621)
   1-phosphatidyl-1D-myo-inositol 4,5-bisphosphate (1-16:1, 2-18:1) (s_3413) ⇌ 1-phosphatidyl-1D-myo-inositol 4,5-bisphosphate (1-16:1, 2-18:1) (s_3507)  (cytoplasm)

21. 1-phosphatidyl-1D-myo-inositol 4,5-bisphosphate (1-18:0, 2-18:1) transport, cell envelope-cytoplasm (r_3622)
   1-phosphatidyl-1D-myo-inositol 4,5-bisphosphate (1-18:0, 2-18:1) (s_3414) ⇌ 1-phosphatidyl-1D-myo-inositol 4,5-bisphosphate (1-18:0, 2-18:1) (s_3509)  (cytoplasm)

22. 1-phosphatidyl-1D-myo-inositol 4,5-bisphosphate (1-18:1, 2-18:1) transport, cell envelope-cytoplasm (r_3623)
   1-phosphatidyl-1D-myo-inositol 4,5-bisphosphate (1-18:1, 2-18:1) (s_3415) ⇌ 1-phosphatidyl-1D-myo-inositol 4,5-bisphosphate (1-18:1, 2-18:1) (s_3511)  (cytoplasm)

23. 1-phosphatidyl-1D-myo-inositol 4-phosphate (1-16:0, 2-16:1) transport, cell envelope-cytoplasm (r_3624)
   1-phosphatidyl-1D-myo-inositol 4-phosphate (1-16:0, 2-16:1) (s_3325) ⇌ 1-phosphatidyl-1D-myo-inositol 4-phosphate (1-16:0, 2-16:1) (s_3576)  (cytoplasm)

24. 1-phosphatidyl-1D-myo-inositol 4-phosphate (1-16:1, 2-16:1) transport, cell envelope-cytoplasm (r_3625)
   1-phosphatidyl-1D-myo-inositol 4-phosphate (1-16:1, 2-16:1) (s_3327) ⇌ 1-phosphatidyl-1D-myo-inositol 4-phosphate (1-16:1, 2-16:1) (s_3577)  (cytoplasm)

25. 1-phosphatidyl-1D-myo-inositol 4-phosphate (1-18:0, 2-16:1) transport, cell envelope-cytoplasm (r_3626)
   1-phosphatidyl-1D-myo-inositol 4-phosphate (1-18:0, 2-16:1) (s_3329) ⇌ 1-phosphatidyl-1D-myo-inositol 4-phosphate (1-18:0, 2-16:1) (s_3578)  (cytoplasm)

26. 1-phosphatidyl-1D-myo-inositol 4-phosphate (1-18:1, 2-16:1) transport, cell envelope-cytoplasm (r_3627)
   1-phosphatidyl-1D-myo-inositol 4-phosphate (1-18:1, 2-16:1) (s_3331) ⇌ 1-phosphatidyl-1D-myo-inositol 4-phosphate (1-18:1, 2-16:1) (s_3579)  (cytoplasm)

27. 1-phosphatidyl-1D-myo-inositol 4-phosphate (1-16:0, 2-18:1) transport, cell envelope-cytoplasm (r_3628)
   1-phosphatidyl-1D-myo-inositol 4-phosphate (1-16:0, 2-18:1) (s_3333) ⇌ 1-phosphatidyl-1D-myo-inositol 4-phosphate (1-16:0, 2-18:1) (s_3580)  (cytoplasm)

28. 1-phosphatidyl-1D-myo-inositol 4-phosphate (1-16:1, 2-18:1) transport, cell envelope-cytoplasm (r_3629)
   1-phosphatidyl-1D-myo-inositol 4-phosphate (1-16:1, 2-18:1) (s_3335) ⇌ 1-phosphatidyl-1D-myo-inositol 4-phosphate (1-16:1, 2-18:1) (s_3581)  (cytoplasm)

29. 1-phosphatidyl-1D-myo-inositol 4-phosphate (1-18:0, 2-18:1) transport, cell envelope-cytoplasm (r_3630)
   1-phosphatidyl-1D-myo-inositol 4-phosphate (1-18:0, 2-18:1) (s_3337) ⇌ 1-phosphatidyl-1D-myo-inositol 4-phosphate (1-18:0, 2-18:1) (s_3582)  (cytoplasm)

30. 1-phosphatidyl-1D-myo-inositol 4-phosphate (1-18:1, 2-18:1) transport, cell envelope-cytoplasm (r_3631)
   1-phosphatidyl-1D-myo-inositol 4-phosphate (1-18:1, 2-18:1) (s_3339) ⇌ 1-phosphatidyl-1D-myo-inositol 4-phosphate (1-18:1, 2-18:1) (s_3583)  (cytoplasm)

Genes: HNM1, PNS1, AQY2, YLL053C, AQY1